Methionine Metabolism in an organism or community that the file does not name
Subsystem of SRR9220240.asm1 (Gibbons-Lab/2021_microbiome_course_data), a genome-scale metabolic model of an organism or community that the file does not name. It holds 33 reactions and 28 genes.
The model file names no subsystems; reactions are grouped by the subsystem or pathway that their identifiers have in BiGG, VMH, KEGG or MetaCyc, so a group may be only a fragment of its pathway.

- 1,2-Dihydroxy-5-(methylthio)pent-1-en-3-one + O2 -> 4-Methylthio-2-oxobutanoate + Formate + H+ in the cytosol. Acireductone dioxygenase (EC 1.13.11.54), no gene assigned.
- 4-Methylthio-2-oxobutanoate + L-Glutamate <-> 2-Oxoglutarate + H+ + L-Methionine in the cytosol. Methionine transaminase (EC 2.6.1.5, 2.6.1.57), encoded by k141_934_48.
- ATP + H2O + L-Methionine -> S-Adenosyl-L-methionine + Phosphate + Diphosphate in the cytosol. Methionine adenosyltransferase (EC 2.5.1.6), encoded by k141_1250_307 or k141_759_1.
- S-Adenosyl-L-methionine + Cytosine <-> 5-Methylcytosine + S-Adenosyl-L-homocysteine + H+ in the cytosol. Cytosine 5 methyltransferase (EC 2.1.1.37), encoded by k141_505_17.
- S-Adenosyl-L-homocysteine + H2O -> Adenine + S-Ribosyl-L-homocysteine in the cytosol. S-adenosylhomocysteine nucleosidase (EC 3.2.2.9), encoded by k141_1278_182 or k141_1278_183.
- S-Ribosyl-L-homocysteine -> 4,5-dihydroxy-2,3-pentanedione + L-Homocysteine in the cytosol. S-ribosylhomocysteine cleavage enzyme (EC 4.4.1.21), encoded by k141_1250_33.
- ATP + 4,5-dihydroxy-2,3-pentanedione -> ADP + (4S)-4-hydroxy-5-phosphonooxypentane-2,3-dione + H+ in the cytosol. Autoinducer-2 kinase, encoded by k141_540_36.
- (4S)-4-hydroxy-5-phosphonooxypentane-2,3-dione -> 3-hydroxy-5-phosphonooxypentane-2,4-dione in the cytosol. Phospho-AI-2 isomerase, encoded by k141_540_29.
- CoA + 3-hydroxy-5-phosphonooxypentane-2,4-dione -> Acetyl-CoA + Dihydroxyacetone phosphate in the cytosol. 3-hydroxy-2,4-pentadione 5-phosphate thiolase, encoded by k141_540_30.
- Acetyl-CoA + L-Homoserine -> O Acetyl L homoserine + CoA in the cytosol. Homoserine O trans acetylase (EC 2.3.1.31), encoded by k141_2144_2 or k141_934_2.
- O Acetyl L homoserine + Methanethiol -> Acetate + H+ + L-Methionine in the cytosol. O acetylhomoserine  thiol  lyase (EC 2.5.1.49), encoded by k141_2010_8.
- Acetate + H+ + L-Homocysteine + Sulfite + Oxidized thioredoxin -> O Acetyl L homoserine + Reduced thioredoxin + Thiosulfate in the cytosol. HCYSS2, encoded by k141_2144_2.
- O Acetyl L homoserine + Hydrogen sulfide -> Acetate + H+ + L-Homocysteine in the cytosol. O acetylhomoserine  thiol  lyase (EC 2.5.1.49), encoded by k141_1285_72 or k141_2144_2.
- O Acetyl L homoserine + L-Cysteine <-> Acetate + L-Cystathionine + H+ in the cytosol. Metb1 (rev) (EC 2.5.1.48), encoded by k141_1285_72 or k141_2144_2.
- L-Cystathionine + H2O -> 2-Oxobutanoate + L-Cysteine + Ammonium in the cytosol. Cystathionine g lyase (EC 4.4.1.1), encoded by k141_1250_398 or k141_1285_72.
- L-Cysteine + O-Succinyl-L-homoserine -> L-Cystathionine + H+ + Succinate in the cytosol. O-succinylhomoserine lyase (L-cysteine) (EC 2.5.1.48), encoded by k141_1285_72 or k141_2144_2.
- L-Cystathionine + H2O -> L-Homocysteine + Ammonium + Pyruvate in the cytosol. Cystathionine b-lyase (EC 4.4.1.8), encoded by k141_1250_398 or k141_1285_72 or k141_1720_8 or k141_505_347.
- S-Adenosyl-L-homocysteine + H2O <-> Adenosine + L-Homocysteine in the cytosol. Adenosylhomocysteinase (EC 3.3.1.1), encoded by k141_1278_182.
- L-Homocysteine + L-Serine -> L-Cystathionine + H2O in the cytosol. Cystathionine beta synthase (EC 4.2.1.22), encoded by k141_2010_8.
- S-Adenosyl-L-methionine + L-Homocysteine -> S-Adenosyl-L-homocysteine + H+ + L-Methionine in the cytosol. Homocysteine S-methyltransferase (EC 2.1.1.10), encoded by k141_1278_107 or k141_934_8.
- H2O + L-Methionine -> 2-Oxobutanoate + Methanethiol + Ammonium in the cytosol. Methionine g lyase (EC 4.4.1.11), encoded by k141_1285_72 or k141_2144_2.
- L-Homocysteine + 5 Methyltetrahydropteroyltri L glutamate C25H36N8O12 <-> Tetrahydropteroyltri L glutamate C24H34N8O12 + L-Methionine in the cytosol. MS_1, encoded by k141_2010_157.
- L-Homocysteine + S-Methyl-L-methionine -> H+ + 2 L-Methionine in the cytosol. Homocysteine Methyltransferase (EC 2.1.1.10), no gene assigned.
- 5-Methyltetrahydrofolate + L-Homocysteine -> H+ + L-Methionine + 5,6,7,8-Tetrahydrofolate in the cytosol. Methionine synthase (EC 2.1.1.13), encoded by k141_215_36 or k141_934_8 or (k141_215_36 and k141_934_8).
- L-Homocysteine + 5 Methyltetrahydropteroyltri L glutamate C25H36N8O12 -> Tetrahydropteroyltri L glutamate C24H34N8O12 + L-Methionine in the cytosol. 5 methyltetrahydropteroyltriglutamate homocysteine S methyltransferase (EC 2.1.1.14), encoded by k141_215_36.
- Hydrogen sulfide + O-Succinyl-L-homoserine <-> L-Homocysteine + Succinate + H+ in the cytosol. O succinylhomoserine lyase  H2S (EC 2.5.1.-, 2.5.1.48), encoded by k141_1285_72 or k141_2144_2.
- Hydrogen sulfide + O-Succinyl-L-homoserine <-> H+ + L-Homocysteine + Succinate in the cytosol. O-succinylhomoserine lyase (H2S) (EC 2.5.1.-, 2.5.1.48), encoded by k141_1285_72 or k141_2144_2.
- L-Methionine Sulfoxide + Reduced thioredoxin -> H2O + L-Methionine + Oxidized thioredoxin in the cytosol. L-methionine-S-oxide reductase (EC 1.8.4.13, 1.8.4.14), encoded by k141_1625_17 or (k141_1506_6 and k141_1625_17) or (k141_1506_6 and k141_409_142) or (k141_1506_6 and k141_505_139) or (k141_1625_17 and k141_2020_47) or (k141_1625_17 and k141_510_17) or (k141_2020_47 and k141_505_139) or (k141_409_142 and k141_510_17) or (k141_505_139 and k141_510_17).
- L-methionine-R-sulfoxide + Reduced thioredoxin -> H2O + L-Methionine + Oxidized thioredoxin in the cytosol. L-methionine-R-sulfoxide reductase (EC 1.8.4.14), encoded by k141_1506_6 or k141_1625_17 or k141_505_192 or k141_510_17 or (k141_1506_6 and k141_1625_17) or (k141_1506_6 and k141_505_139) or (k141_1506_6 and k141_505_192) or (k141_1625_17 and k141_2020_47) or (k141_1625_17 and k141_510_17) or (k141_2020_47 and k141_505_139) or (k141_505_139 and k141_510_17) or (k141_505_192 and k141_510_17).
- 4,5-dihydroxy-2,3-pentanedione -> (2R,4S)-2-methyl-2,4-dihydroxydihydrofuran-3-one in the cytosol. 4,5-dihydroxy-2,3-pentanedione cyclization (spontaneous), spontaneous (no gene).
- H2O + (2R,4S)-2-methyl-2,4-dihydroxydihydrofuran-3-one -> (2R,4S)-2-methyl-2,3,3,4-tetrahydroxytetrahydrofuran in the cytosol. (2R,4S)-2-methyl-2,3,3,4-tetrahydroxytetrahydrofuran synthesis (spontaneous), spontaneous (no gene).
- L-Homoserine + Succinyl-CoA -> CoA + O-Succinyl-L-homoserine in the cytosol. Homoserine O-succinyltransferase (EC 2.3.1.46), encoded by k141_934_2.
- H2O + O-Succinyl-L-homoserine -> 2-Oxobutanoate + H+ + Ammonium + Succinate in the cytosol. O succinylhomoserine lyase  elimination   reversible (EC 2.5.1.48, 4.2.99.9), encoded by k141_1285_72 or k141_2144_2.